A KEGG organism pathway
Organism: Corynebacterium ulcerans 210931 (Prokaryotes > Bacteria > Actinomycetota > Corynebacterium)
Derived from the reference map by orthology, which does not show that the pathway is active here.

[Genes]
secY (Cul210931_0437): Protein translocase subunit [K03076]
secE (Cul210931_0356): Protein translocase subunit [K03073]
secG (Cul210931_1168): Protein-export membrane protein [K03075]
secD (Cul210931_1234): Protein translocase subunit SecD [K03072]
secF (Cul210931_1233): Protein-export membrane protein SecF [K03074]
secN (Cul210931_1235): Preprotein translocase subunit YajC [K03210]
Cul210931_2177: 60Kd inner membrane protein [K03217]
yidC1 (Cul210931_2293): Inner membrane protein translocase component YidC [K03217]
secA2 (Cul210931_1055): Protein translocase subunit [K03070; EC 7.4.2.8]
secA1 (Cul210931_0577): Protein translocase subunit [K03070; EC 7.4.2.8]
ffh (Cul210931_1402): Signal recognition particle protein [K03106; EC 3.6.5.4]
ftsY (Cul210931_1405): Signal recognition particle receptor FtsY (SRP receptor) [K03110]
tatA (Cul210931_1096): Sec-independent protein translocase protein [K03116]
tatB (Cul210931_0842): Sec-independent protein translocase protein [K03117]
tatC (Cul210931_1095): Sec-independent protein translocase protein [K03118]
lepB (Cul210931_1393): Signal peptidase I [K03100; EC 3.4.21.89]
lspA (Cul210931_1454): Lipoprotein signal peptidase [K03101; EC 3.4.23.36]

Name of this pathway: Protein export - Corynebacterium ulcerans 210931
KEGG pathway cuq03060
Class: Genetic Information Processing > Folding, sorting and degradation
